A KEGG organism pathway
Organism: Borrelia sp. HM (Prokaryotes > Bacteria > Spirochaetota > Borrelia) (part 1 of 2)
Projected from a reference pathway through KEGG orthologs, so not all of it need apply to this organism.

## Reaction sequence 1
(1) Glycerone phosphate <=> D-Glyceraldehyde 3-phosphate. D-Glyceraldehyde 3-phosphate <=> Glycerone phosphate (R01015, EC 5.3.1.1). Catalysed by triosephosphate isomerase (TIM): tpiA (BKFM_00061).
(2) D-Glyceraldehyde 3-phosphate <=> 3-Phospho-D-glyceroyl phosphate. D-Glyceraldehyde 3-phosphate + Orthophosphate + NAD+ <=> 3-Phospho-D-glyceroyl phosphate + NADH + H+ (R01061, EC 1.2.1.12). Catalysed by glyceraldehyde 3-phosphate dehydrogenase (phosphorylating): gap (BKFM_00063).
(3) 3-Phospho-D-glyceroyl phosphate <=> 3-Phospho-D-glycerate. ATP + 3-Phospho-D-glycerate <=> ADP + 3-Phospho-D-glyceroyl phosphate (R01512, EC 2.7.2.3). Catalysed by phosphoglycerate kinase: pgk (BKFM_00062).
(4) 3-Phospho-D-glycerate <=> 2-Phospho-D-glycerate. 2-Phospho-D-glycerate <=> 3-Phospho-D-glycerate (R01518, EC 5.4.2.11). Catalysed by 2,3-bisphosphoglycerate-dependent phosphoglycerate mutase: gpmA (BKFM_00657).
(5) 2-Phospho-D-glycerate <=> Phosphoenolpyruvate. 2-Phospho-D-glycerate <=> Phosphoenolpyruvate + H2O (R00658, EC 4.2.1.11). Catalysed by enolase 1/2/3: eno (BKFM_00337).
(6) Phosphoenolpyruvate <=> Pyruvate. ATP + Pyruvate <=> ADP + Phosphoenolpyruvate (R00200, EC 2.7.1.40). Catalysed by pyruvate kinase: pyk (BKFM_00348).

## Reaction sequence 2
(1) UMP <=> UDP. ATP + UMP <=> ADP + UDP (R00158, EC 2.7.4.22). Catalysed by uridylate kinase: pyrH (BKFM_00572).
(2) UDP <=> UTP. ATP + UDP <=> ADP + UTP (R00156, EC 2.7.4.6). Catalysed by nucleoside-diphosphate kinase: ndk (BKFM_00465).
(3) UTP <=> CTP. ATP + UTP + Ammonia <=> ADP + Orthophosphate + CTP (R00571, EC 6.3.4.2). Catalysed by CTP synthase: pyrG (BKFM_00575). Alternatively: ATP + UTP + L-Glutamine + H2O <=> ADP + Orthophosphate + CTP + L-Glutamate (R00573, EC 6.3.4.2). Catalysed by CTP synthase: pyrG.
(4) CTP <=> CDP. ATP + CDP <=> ADP + CTP (R00570, EC 2.7.4.6). Catalysed by nucleoside-diphosphate kinase: ndk.

## Reaction sequence 3
(1) beta-D-Glucose 6-phosphate <=> D-Glucono-1,5-lactone 6-phosphate. beta-D-Glucose 6-phosphate + NADP+ <=> D-Glucono-1,5-lactone 6-phosphate + NADPH + H+ (R02736, EC 1.1.1.363, 1.1.1.49). Catalysed by glucose-6-phosphate 1-dehydrogenase: zwf (BKFM_00635). Alternatively: beta-D-Glucose 6-phosphate + NAD+ <=> D-Glucono-1,5-lactone 6-phosphate + NADH + H+ (R10907, EC 1.1.1.363). Catalysed by glucose-6-phosphate 1-dehydrogenase: zwf.
(2) D-Glucono-1,5-lactone 6-phosphate <=> 6-Phospho-D-gluconate. D-Glucono-1,5-lactone 6-phosphate + H2O <=> 6-Phospho-D-gluconate (R02035, EC 3.1.1.31). Catalysed by 6-phosphogluconolactonase: pgl (BKFM_00222).
(3) 6-Phospho-D-gluconate <=> D-Ribulose 5-phosphate. 6-Phospho-D-gluconate + NADP+ <=> D-Ribulose 5-phosphate + CO2 + NADPH + H+ (R01528, EC 1.1.1.44). Catalysed by 6-phosphogluconate dehydrogenase: gndA (BKFM_00561). Alternatively: 6-Phospho-D-gluconate + NAD+ <=> D-Ribulose 5-phosphate + CO2 + NADH + H+ (R10221, EC 1.1.1.343). Catalysed by 6-phosphogluconate dehydrogenase: gndA.

## Reaction sequence 4
(1) Pantothenate <=> D-4'-Phosphopantothenate. ATP + Pantothenate <=> ADP + D-4'-Phosphopantothenate (R03018, EC 2.7.1.33). Catalysed by type III pantothenate kinase: coaX (BKFM_00524).
(2) D-4'-Phosphopantothenate <=> (R)-4'-Phosphopantothenoyl-L-cysteine. CTP + D-4'-Phosphopantothenate + L-Cysteine <=> CMP + Diphosphate + (R)-4'-Phosphopantothenoyl-L-cysteine (R04231, EC 6.3.2.5). Catalysed by phosphopantothenoylcysteine decarboxylase / phosphopantothenate---cysteine ligase: coaBC (BKFM_00817).
(3) (R)-4'-Phosphopantothenoyl-L-cysteine <=> Pantetheine 4'-phosphate. (R)-4'-Phosphopantothenoyl-L-cysteine <=> Pantetheine 4'-phosphate + CO2 (R03269, EC 4.1.1.36). Catalysed by phosphopantothenoylcysteine decarboxylase / phosphopantothenate---cysteine ligase: coaBC.
(4) Pantetheine 4'-phosphate <=> Dephospho-CoA. ATP + Pantetheine 4'-phosphate <=> Diphosphate + Dephospho-CoA (R03035, EC 2.7.7.3). Catalysed by pantetheine-phosphate adenylyltransferase: coaD (BKFM_00702).
(5) Dephospho-CoA <=> CoA. ATP + Dephospho-CoA <=> ADP + CoA (R00130, EC 2.7.1.24). Catalysed by dephospho-CoA kinase: coaE (BKFM_00547).

## Reaction sequence 5
(1) IMP <=> N6-(1,2-Dicarboxyethyl)-AMP. GTP + IMP + L-Aspartate <=> GDP + Orthophosphate + N6-(1,2-Dicarboxyethyl)-AMP (R01135, EC 6.3.4.4). Catalysed by adenylosuccinate synthase: purA (BKFM_00420).
(2) N6-(1,2-Dicarboxyethyl)-AMP <=> AMP. N6-(1,2-Dicarboxyethyl)-AMP <=> Fumarate + AMP (R01083, EC 4.3.2.2). Catalysed by adenylosuccinate lyase: purB (BKFM_00421).
(3) AMP <=> ADP. ATP + AMP <=> 2 ADP (R00127, EC 2.7.4.3). Catalysed by adenylate kinase: adk (BKFM_00412).
(4) ADP <=> ATP. ATP + NDP <=> ADP + Nucleoside triphosphate (R00331, EC 2.7.4.6). Catalysed by nucleoside-diphosphate kinase: ndk.

## Reaction sequence 6
(1) Acetyl-CoA <=> Acetyl phosphate. Acetyl-CoA + Orthophosphate <=> CoA + Acetyl phosphate (R00230, EC 2.3.1.8). Catalysed by phosphate acetyltransferase: pta (BKFM_00584).
(2) Acetyl phosphate <=> Acetate. ATP + Acetate <=> ADP + Acetyl phosphate (R00315, EC 2.7.2.1). Catalysed by acetate kinase: ackA (BKFM_00620).

## Reaction sequence 7 (genes listed for only part of it)
(1) alpha-D-Glucose <=> alpha-D-Glucose 6-phosphate. Reaction R01786 or R02189 or R09085. No gene is listed for this step.
(2) alpha-D-Glucose 6-phosphate <=> D-Fructose 6-phosphate (R13199, EC 5.3.1.9). Catalysed by glucose-6-phosphate isomerase: pgi (BKFM_00731).
(3) D-Fructose 6-phosphate <=> D-Fructose 1,6-bisphosphate. ATP + D-Fructose 6-phosphate <=> ADP + D-Fructose 1,6-bisphosphate (R00756, EC 2.7.1.11). Catalysed by 6-phosphofructokinase 1: pfkA (BKFM_00728).
(4) D-Fructose 1,6-bisphosphate <=> Glycerone phosphate + D-Glyceraldehyde 3-phosphate (R01068, EC 4.1.2.13). Catalysed by fructose-bisphosphate aldolase, class II: fba (BKFM_00443).
(5) Glycerone phosphate <=> D-Glyceraldehyde 3-phosphate. Reaction R01015 (tpiA), as in step 1 of reaction sequence 1.
(6) D-Glyceraldehyde 3-phosphate <=> 3-Phospho-D-glyceroyl phosphate. Reaction R01061 (gap), as in step 2 of reaction sequence 1.
(7) 3-Phospho-D-glyceroyl phosphate <=> 3-Phospho-D-glycerate. Reaction R01512 (pgk), as in step 3 of reaction sequence 1.
(8) 3-Phospho-D-glycerate <=> 2-Phospho-D-glycerate. Reaction R01518 (gpmA), as in step 4 of reaction sequence 1.
(9) 2-Phospho-D-glycerate <=> Phosphoenolpyruvate. Reaction R00658 (eno), as in step 5 of reaction sequence 1.
(10) Phosphoenolpyruvate <=> Pyruvate. Reaction R00200 (pyk), as in step 6 of reaction sequence 1.

## Reaction sequence 8 (genes listed for only part of it)
(1) beta-D-Glucose 6-phosphate <=> D-Glucono-1,5-lactone 6-phosphate. Reaction R02736 (zwf), as in step 1 of reaction sequence 3. Alternatively: Reaction R10907 (zwf), as in step 1 of reaction sequence 3.
(2) D-Glucono-1,5-lactone 6-phosphate <=> 6-Phospho-D-gluconate. Reaction R02035 (pgl), as in step 2 of reaction sequence 3.
(3) 6-Phospho-D-gluconate <=> D-Ribulose 5-phosphate. Reaction R01528 (gndA), as in step 3 of reaction sequence 3. Alternatively: Reaction R10221 (gndA), as in step 3 of reaction sequence 3.
(4) D-Ribulose 5-phosphate <=> D-Xylulose 5-phosphate. Reaction R01529. No gene is listed for this step.
(5) From the product of step 3: D-Ribulose 5-phosphate <=> D-Ribose 5-phosphate. D-Ribose 5-phosphate <=> D-Ribulose 5-phosphate (R01056, EC 5.3.1.6). Catalysed by ribose 5-phosphate isomerase A: rpiA (BKFM_00656).
(6) D-Ribose 5-phosphate + D-Xylulose 5-phosphate <=> Sedoheptulose 7-phosphate + D-Glyceraldehyde 3-phosphate. Reaction R01641. No gene is listed for this step.
(7) Sedoheptulose 7-phosphate + D-Glyceraldehyde 3-phosphate <=> D-Erythrose 4-phosphate + D-Fructose 6-phosphate. Reaction R08575. No gene is listed for this step.
(8) D-Erythrose 4-phosphate + D-Xylulose 5-phosphate <=> D-Fructose 6-phosphate + D-Glyceraldehyde 3-phosphate. Reaction R01067. No gene is listed for this step.
(9) D-Fructose 6-phosphate <=> alpha-D-Glucose 6-phosphate. Reaction R13199 (pgi), as in step 2 of reaction sequence 7.
(10) alpha-D-Glucose 6-phosphate <=> beta-D-Glucose 6-phosphate (R02739, EC 5.3.1.9). Catalysed by glucose-6-phosphate isomerase: pgi.

## Reaction sequence 9 (genes listed for only part of it)
(1) Acetyl-CoA <=> Acetoacetyl-CoA. 2 Acetyl-CoA <=> CoA + Acetoacetyl-CoA (R00238, EC 2.3.1.9). Catalysed by acetyl-CoA C-acetyltransferase: BKFM_00114.
(2) Acetoacetyl-CoA + Acetyl-CoA <=> (S)-3-Hydroxy-3-methylglutaryl-CoA. (S)-3-Hydroxy-3-methylglutaryl-CoA + CoA <=> Acetyl-CoA + H2O + Acetoacetyl-CoA (R01978, EC 2.3.3.10). Catalysed by hydroxymethylglutaryl-CoA synthase: mvaS (BKFM_00682).
(3) (S)-3-Hydroxy-3-methylglutaryl-CoA <=> (R)-Mevalonate. Reaction R02082. No gene is listed for this step.
(4) (R)-Mevalonate <=> (R)-5-Phosphomevalonate. ATP + (R)-Mevalonate <=> ADP + (R)-5-Phosphomevalonate (R02245, EC 2.7.1.36). Catalysed by mevalonate kinase: galK (BKFM_00687).
(5) (R)-5-Phosphomevalonate <=> (R)-5-Diphosphomevalonate. ATP + (R)-5-Phosphomevalonate <=> ADP + (R)-5-Diphosphomevalonate (R03245, EC 2.7.4.2). Catalysed by phosphomevalonate kinase: BKFM_00686.
(6) (R)-5-Diphosphomevalonate <=> Isopentenyl diphosphate. ATP + (R)-5-Diphosphomevalonate <=> ADP + Orthophosphate + Isopentenyl diphosphate + CO2 (R01121, EC 4.1.1.33). Catalysed by diphosphomevalonate decarboxylase: mvaD (BKFM_00685).
(7) Isopentenyl diphosphate <=> Dimethylallyl diphosphate (R01123, EC 5.3.3.2). Catalysed by isopentenyl-diphosphate Delta-isomerase: fni (BKFM_00683).

## Reaction sequence 10 (genes listed for only part of it)
(1) ADP <=> dADP. Reaction R02017. No gene is listed for this step.
(2) dADP <=> dATP. ATP + dADP <=> ADP + dATP (R01137, EC 2.7.4.6). Catalysed by nucleoside-diphosphate kinase: ndk.
(3) New starting compound: GDP <=> dGDP. Reaction R02019. No gene is listed for this step.
(4) dGDP <=> dGTP. ATP + dGDP <=> ADP + dGTP (R01857, EC 2.7.4.6). Catalysed by nucleoside-diphosphate kinase: ndk.
(5) New starting compound: CDP <=> dCDP. Reaction R02024. No gene is listed for this step.
(6) dCDP <=> dCTP. ATP + dCDP <=> ADP + dCTP (R02326, EC 2.7.4.6). Catalysed by nucleoside-diphosphate kinase: ndk.
(7) New starting compound: UDP <=> dUDP. Reaction R02018. No gene is listed for this step.
(8) dUDP <=> dUTP. ATP + dUDP <=> ADP + dUTP (R02331, EC 2.7.4.6). Catalysed by nucleoside-diphosphate kinase: ndk.

## Reaction sequence 11 (genes listed for only part of it)
(1) Tetrahydrofolate <=> 5,10-Methylenetetrahydrofolate. 5,10-Methylenetetrahydrofolate + Glycine + H2O <=> Tetrahydrofolate + L-Serine (R00945, EC 2.1.2.1). Catalysed by glycine hydroxymethyltransferase: glyA (BKFM_00596).
(2) 5,10-Methylenetetrahydrofolate <=> 5,10-Methenyltetrahydrofolate. 5,10-Methylenetetrahydrofolate + NADP+ <=> 5,10-Methenyltetrahydrofolate + NADPH (R01220, EC 1.5.1.5). Catalysed by methylenetetrahydrofolate dehydrogenase (NADP+) / methenyltetrahydrofolate cyclohydrolase: folD (BKFM_00034).
(3) 5,10-Methenyltetrahydrofolate <=> 10-Formyltetrahydrofolate. 5,10-Methenyltetrahydrofolate + H2O <=> 10-Formyltetrahydrofolate + H+ (R01655, EC 3.5.4.9). Catalysed by methylenetetrahydrofolate dehydrogenase (NADP+) / methenyltetrahydrofolate cyclohydrolase: folD.
(4) 10-Formyltetrahydrofolate <=> Tetrahydrofolate. Reaction R00943. No gene is listed for this step.

## Reaction sequence 12 (genes listed for only part of it)
(1) L-Methionine <=> S-Adenosyl-L-methionine. Orthophosphate + Diphosphate + S-Adenosyl-L-methionine <=> ATP + L-Methionine + H2O (R00177, EC 2.5.1.6). Catalysed by S-adenosylmethionine synthetase: metK (BKFM_00374).
(2) S-Adenosyl-L-methionine <=> S-Adenosyl-L-homocysteine. Reaction R10404. No gene is listed for this step.
(3) S-Adenosyl-L-homocysteine <=> S-Ribosyl-L-homocysteine. S-Adenosyl-L-homocysteine + H2O <=> S-Ribosyl-L-homocysteine + Adenine (R00194, EC 3.2.2.9). Catalysed by adenosylhomocysteine nucleosidase: pfs (BKFM_00373).
(4) S-Ribosyl-L-homocysteine <=> L-Homocysteine. S-Ribosyl-L-homocysteine <=> (S)-4,5-Dihydroxypentane-2,3-dione + L-Homocysteine (R01291, EC 4.4.1.21). Catalysed by S-ribosylhomocysteine lyase: luxS (BKFM_00375).
(5) L-Homocysteine <=> L-Cystathionine. Reaction R10305. No gene is listed for this step.
(6) L-Cystathionine <=> L-Cysteine. Reaction R01001. No gene is listed for this step.

## Reaction sequence 13 (genes listed for only part of it)
(1) alpha-D-Glucose <=> alpha-D-Glucose 6-phosphate. Reaction R01786 or R02189. No gene is listed for this step.
(2) alpha-D-Glucose 6-phosphate <=> D-Glucose 1-phosphate. D-Glucose 1-phosphate <=> alpha-D-Glucose 6-phosphate (R00959, EC 5.4.2.2). Catalysed by phosphoglucomutase: BKFM_00012.
(3) D-Glucose 1-phosphate <=> UDP-glucose. UTP + D-Glucose 1-phosphate <=> Diphosphate + UDP-glucose (R00289, EC 2.7.7.9). Catalysed by UTP--glucose-1-phosphate uridylyltransferase: gtaB (BKFM_00206).

## Reaction sequence 14 (genes listed for only part of it)
(1) D-Fructose 6-phosphate <=> D-Mannose 6-phosphate. D-Mannose 6-phosphate <=> D-Fructose 6-phosphate (R00772, EC 5.3.1.8). Catalysed by mannose-6-phosphate isomerase: manA (BKFM_00403).
(2) D-Mannose 6-phosphate <=> D-Mannose 1-phosphate (R01818, EC 5.4.2.8). Catalysed by phosphomannomutase: manB (BKFM_00840).
(3) D-Mannose 1-phosphate <=> GDP-mannose. Reaction R00885. No gene is listed for this step.

## Further reactions
  3-Oxohexanoyl-CoA <=> Butanoyl-CoA + Acetyl-CoA. Acetyl-CoA + Butanoyl-CoA <=> CoA + 3-Oxohexanoyl-CoA (R01177, EC 2.3.1.9). Catalysed by acetyl-CoA C-acetyltransferase: BKFM_00114.
  D-Erythrose 4-phosphate + Glycerone phosphate <=> Sedoheptulose 1,7-bisphosphate. Sedoheptulose 1,7-bisphosphate <=> Glycerone phosphate + D-Erythrose 4-phosphate (R01829, EC 4.1.2.13). Catalysed by fructose-bisphosphate aldolase, class II: fba.
  5'-Methylthioadenosine <=> 5-Methylthio-D-ribose. 5'-Methylthioadenosine + H2O <=> Adenine + 5-Methylthio-D-ribose (R01401, EC 3.2.2.9). Catalysed by adenosylhomocysteine nucleosidase: pfs.
  5'-Methylthioadenosine <=> S-Methyl-5-thio-D-ribose 1-phosphate. 5'-Methylthioadenosine + Orthophosphate <=> Adenine + S-Methyl-5-thio-D-ribose 1-phosphate (R01402, EC 2.4.2.28). Catalysed by purine-nucleoside/S-methyl-5'-thioadenosine phosphorylase / adenosine deaminase: BKFM_00470.
  1-(5'-Phosphoribosyl)-5-amino-4-(N-succinocarboxamide)-imidazole <=> 1-(5'-Phosphoribosyl)-5-amino-4-imidazolecarboxamide. 1-(5'-Phosphoribosyl)-5-amino-4-(N-succinocarboxamide)-imidazole <=> Fumarate + 1-(5'-Phosphoribosyl)-5-amino-4-imidazolecarboxamide (R04559, EC 4.3.2.2). Catalysed by adenylosuccinate lyase: purB.
  L-Glutamate <=> L-Glutamyl-tRNA(Glu). tRNA(Glu) + L-Glutamate + ATP <=> L-Glutamyl-tRNA(Glu) + Diphosphate + AMP (R05578, EC 6.1.1.17). Catalysed by glutamyl-tRNA synthetase: gltX (BKFM_00370).
  2-Phosphoglycolate <=> Glycolate. 2-Phosphoglycolate + H2O <=> Glycolate + Orthophosphate (R01334, EC 3.1.3.18). Catalysed by phosphoglycolate phosphatase: gph (BKFM_00675).
  Guanosine <=> alpha-D-Ribose 1-phosphate. Guanosine + Orthophosphate <=> Guanine + alpha-D-Ribose 1-phosphate (R02147, EC 2.4.2.1). Catalysed by purine-nucleoside/S-methyl-5'-thioadenosine phosphorylase / adenosine deaminase: BKFM_00470.
  N-Succinyl-LL-2,6-diaminoheptanedioate <=> LL-2,6-Diaminoheptanedioate. N-Succinyl-LL-2,6-diaminoheptanedioate + H2O <=> Succinate + LL-2,6-Diaminoheptanedioate (R02734, EC 3.5.1.18). Catalysed by succinyl-diaminopimelate desuccinylase: BKFM_00570.
  Nicotinate D-ribonucleotide <=> Deamino-NAD+. ATP + Nicotinate D-ribonucleotide <=> Diphosphate + Deamino-NAD+ (R03005, EC 2.7.7.18). Catalysed by nicotinate-nucleotide adenylyltransferase: nadD (BKFM_00785).
  Deamino-NAD+ <=> NAD+. ATP + Deamino-NAD+ + L-Glutamine + H2O <=> AMP + Diphosphate + NAD+ + L-Glutamate (R00257, EC 6.3.5.1). Catalysed by NAD+ synthase (glutamine-hydrolysing): nadE (BKFM_00521).
  Anthraniloyl-CoA <=> 2-Methylquinolin-4-ol. Anthraniloyl-CoA + 2 Malonyl-CoA <=> 2-Methylquinolin-4-ol + 3 CO2 + 3 CoA (R12049, EC 2.3.1.-). Catalysed by acyl carrier protein: acpP (BKFM_00704).
  Adenosine <=> Inosine. Adenosine + H2O <=> Inosine + Ammonia (R01560, EC 3.5.4.4). Catalysed by purine-nucleoside/S-methyl-5'-thioadenosine phosphorylase / adenosine deaminase: BKFM_00470.
  Inosine <=> Hypoxanthine. Inosine + Orthophosphate <=> Hypoxanthine + alpha-D-Ribose 1-phosphate (R01863, EC 2.4.2.1). Catalysed by purine-nucleoside/S-methyl-5'-thioadenosine phosphorylase / adenosine deaminase: BKFM_00470.
  Thiamin monophosphate <=> Thiamine. Thiamin monophosphate + H2O <=> Thiamine + Orthophosphate (R02135, EC 3.1.3.100). Catalysed by ribosome biogenesis GTPase / thiamine phosphate phosphatase: rsgA (BKFM_00104).
  dTMP <=> dTDP. ATP + dTMP <=> ADP + dTDP (R02094, EC 2.7.4.9). Catalysed by dTMP kinase: tmk (BKFM_00798).
  dTDP <=> dTTP. ATP + dTDP <=> ADP + dTTP (R02093, EC 2.7.4.6). Catalysed by nucleoside-diphosphate kinase: ndk.
  UDP-N-acetyl-alpha-D-glucosamine <=> UDP-N-acetyl-3-(1-carboxyvinyl)-D-glucosamine. Phosphoenolpyruvate + UDP-N-acetyl-alpha-D-glucosamine <=> UDP-N-acetyl-3-(1-carboxyvinyl)-D-glucosamine + Orthophosphate (R00660, EC 2.5.1.7). Catalysed by UDP-N-acetylglucosamine 1-carboxyvinyltransferase: murA (BKFM_00475).
  UDP-N-acetyl-3-(1-carboxyvinyl)-D-glucosamine <=> UDP-N-acetylmuramate. UDP-N-acetylmuramate + NAD+ <=> UDP-N-acetyl-3-(1-carboxyvinyl)-D-glucosamine + NADH + H+ (R03191, EC 1.3.1.98). Catalysed by UDP-N-acetylmuramate dehydrogenase: murB (BKFM_00593).
  UDP-N-acetyl-3-(1-carboxyvinyl)-D-glucosamine <=> UDP-N-acetylmuramate. UDP-N-acetylmuramate + NADP+ <=> UDP-N-acetyl-3-(1-carboxyvinyl)-D-glucosamine + NADPH + H+ (R03192, EC 1.3.1.98). Catalysed by UDP-N-acetylmuramate dehydrogenase: murB.
  Carbamoyl phosphate <=> L-Citrulline. Carbamoyl phosphate + L-Ornithine <=> Orthophosphate + L-Citrulline (R01398, EC 2.1.3.3). Catalysed by ornithine carbamoyltransferase: argF (BKFM_00846).
  GDP <=> GTP. ATP + GDP <=> ADP + GTP (R00330, EC 2.7.4.6). Catalysed by nucleoside-diphosphate kinase: ndk.
  sn-Glycerol 3-phosphate <=> 1-Acyl-sn-glycerol 3-phosphate. sn-Glycerol 3-phosphate + Acyl-CoA <=> 1-Acyl-sn-glycerol 3-phosphate + CoA (R00851, EC 2.3.1.15). Catalysed by glycerol-3-phosphate O-acyltransferase: BKFM_00329.
  1-Acyl-sn-glycerol 3-phosphate <=> Phosphatidate. Phosphatidate + CoA <=> 1-Acyl-sn-glycerol 3-phosphate + Acyl-CoA (R02241, EC 2.3.1.51). Catalysed by 1-acyl-sn-glycerol-3-phosphate acyltransferase: plsC (BKFM_00045).
  Phosphatidate <=> CDP-diacylglycerol. CTP + Phosphatidate <=> Diphosphate + CDP-diacylglycerol (R01799, EC 2.7.7.41). Catalysed by phosphatidate cytidylyltransferase: cdsA (BKFM_00124).
  Starch <=> D-Glucose 1-phosphate. Starch + Orthophosphate <=> Amylose + D-Glucose 1-phosphate (R02111, EC 2.4.1.1). Catalysed by 4-alpha-glucanotransferase: malQ (BKFM_00165).
  D-Glucose 1-phosphate <=> D-Glucose 6-phosphate (R08639, EC 5.4.2.2). Catalysed by phosphoglucomutase: BKFM_00012.
  UDP-glucuronate <=> UDP-D-galacturonate (R01385, EC 5.1.3.6). Catalysed by UDP-glucuronate 4-epimerase: wbgU (BKFM_00442).
  Hexadecanoic acid <=> Palmitoyl-CoA. ATP + Hexadecanoic acid + CoA <=> AMP + Palmitoyl-CoA + Diphosphate (R01280, EC 6.2.1.3). Catalysed by long-chain-fatty-acid---CoA ligase: BKFM_00143, BKFM_00588.
  D-Ribose 5-phosphate <=> 5-Phospho-alpha-D-ribose 1-diphosphate. ATP + D-Ribose 5-phosphate <=> AMP + 5-Phospho-alpha-D-ribose 1-diphosphate (R01049, EC 2.7.6.1). Catalysed by ribose-phosphate pyrophosphokinase: prsA (BKFM_00544).
  CoA <=> Acyl-carrier protein. CoA + Apo-[acyl-carrier protein] <=> Adenosine 3',5'-bisphosphate + Acyl-carrier protein (R01625, EC 2.7.8.7). Catalysed by holo-[acyl-carrier protein] synthase: acpS (BKFM_00018).
  Propanoyl-CoA <=> Propanoyl phosphate. Propanoyl-CoA + Orthophosphate <=> Propanoyl phosphate + CoA (R00921, EC 2.3.1.8). Catalysed by phosphate acetyltransferase: pta.
  L-Glutamate <=> D-Glutamate (R00260, EC 5.1.1.3). Catalysed by glutamate racemase: murI (BKFM_00105).
  Pyridoxine <=> Pyridoxine phosphate. ATP + Pyridoxine <=> ADP + Pyridoxine phosphate (R01909, EC 2.7.1.35). Catalysed by pyridoxine kinase: pdxK (BKFM_00770).
  Ammonia <=> Carbamoyl phosphate. ATP + Ammonia + HCO3- <=> ADP + Carbamoyl phosphate + H2O (R00150, EC 2.7.2.2). Catalysed by carbamate kinase: arcC1 (BKFM_00848).
  alpha-D-Ribose 1,2-cyclic phosphate 5-phosphate <=> D-Ribose 1,5-bisphosphate. alpha-D-Ribose 1,2-cyclic phosphate 5-phosphate + H2O <=> D-Ribose 1,5-bisphosphate (R10205, EC 3.1.4.55). Catalysed by phosphoribosyl 1,2-cyclic phosphate phosphodiesterase: phnP (BKFM_00528).
  Pyruvate <=> (S)-Lactate. (S)-Lactate + NAD+ <=> Pyruvate + NADH + H+ (R00703, EC 1.1.1.27). Catalysed by L-lactate dehydrogenase: ldh (BKFM_00092).
  D-Alanine <=> D-Alanyl-D-alanine. ATP + 2 D-Alanine <=> ADP + Orthophosphate + D-Alanyl-D-alanine (R01150, EC 6.3.2.4). Catalysed by D-alanine-D-alanine ligase: ddlA (BKFM_00197).

This pathway is Metabolic pathways - Borrelia sp. HM.
KEGG pathway boq01100
Class: Pathway map
